Organism: Rattus norvegicus
Category: Metabolic
Propagated by homology from PW023583

## Summary
A triglyceride (TG, triacylglycerol, TAG, or triacylglyceride) is an ester derived from glycerol and three fatty acids. Triglycerides are the main constituents of body fat in humans and other animals, as well as vegetable fat. They are also present in the blood to enable the bidirectional transference of adipose fat and blood glucose from the liver, and are a major component of human skin oils. (Wikipedia) De novo biosynthesis of triglycerides is also known as the phosphatidic acid pathway, and it is mainly associated with the liver and adipose tissue. All membrane-localized enzymes are coloured dark green in the image. First, dihydroxyacetone phosphate (or glycerone phosphate) from glycolysis is used by the cytosolic enzyme glycerol-3-phosphate dehydrogenase [NAD(+)] to synthesize sn-glycerol 3-phosphate. Second, the mitochondrial outer membrane enzyme glycerol-3-phosphate acyltransferase esterifies an acyl-group to the sn-1 position of sn-glycerol 3-phosphate to form 1-acyl-sn-glycerol 3-phosphate (lysophosphatidic acid or LPA). The next three steps are localized to the endoplasmic reticulum membrane. The enzyme 1-acyl-sn-glycerol-3-phosphate acyltransferase converts LPA into phosphatidic acid (1,2-diacyl-sn-glycerol 3-phosphate) by esterifying an acyl-group to the sn-2 position of the glycerol backbone. Next, magnesium-dependent phosphatidate phosphatase catalyzes the conversion of phosphatidic acid into diacylglycerol. Last, the enzyme diacylglycerol O-acyltransferase synthesizes triacylglycerol from diacylglycerol and a fatty acyl-CoA.

## Reactions among these elements
1. Dihydroxyacetone phosphate + NADH => Glycerol 3-phosphate + NAD; enzyme: Glycerol-3-phosphate dehydrogenase [NAD(+)], cytoplasmic
2. Gondoyl-CoA + Glycerol 3-phosphate => Coenzyme A + LysoPA(20:1(11Z)/0:0); enzyme: Glycerol-3-phosphate acyltransferase (Gpat2)
3. LysoPA(20:1(11Z)/0:0) + Palmitoleyl-CoA => Coenzyme A + PA(20:1(11Z)/16:1(9Z)); enzyme: 1-Acyl-sn-glycerol-3-phosphate acyltransferase
4. PA(20:1(11Z)/16:1(9Z)) + Water => DG(20:1(11Z)/16:1(9Z)/0:0) + Phosphate; enzyme: Phosphatidate phosphatase
5. DG(20:1(11Z)/16:1(9Z)/0:0) + Docosahexaenoyl-CoA => TG(20:1(11Z)/16:1(9Z)/22:6(4Z,7Z,10Z,13Z,16Z,19Z)) + Coenzyme A; enzyme: Diacylglycerol O-acyltransferase

## Proteins
Glycerol-3-phosphate dehydrogenase [NAD(+)], cytoplasmic (Gpd1, Q5I0F4)

## Metabolites
Coenzyme A; DG(20:1(11Z)/16:1(9Z)/0:0); Dihydroxyacetone phosphate; Docosahexaenoyl-CoA; Glycerol 3-phosphate; Gondoyl-CoA; Hydrogen Ion; LysoPA(20:1(11Z)/0:0); NAD; NADH; PA(20:1(11Z)/16:1(9Z)); Palmitoleyl-CoA; Phosphate; TG(20:1(11Z)/16:1(9Z)/22:6(4Z,7Z,10Z,13Z,16Z,19Z)); Water

Pathway: De Novo Triacylglycerol Biosynthesis TG(20:1(11Z)/16:1(9Z)/22:6(4Z,7Z,10Z,13Z,16Z,19Z)) (PW173349)